Reactions with no subsystem in Spirosoma linguale (strain ATCC 33905 / DSM 74 / LMG 10896) (part 2 of 6)
Subsystem of Path2Models BMID000000141230, a genome-scale metabolic model of Spirosoma linguale (strain ATCC 33905 / DSM 74 / LMG 10896). It holds 748 reactions and 811 genes.

128. MNXR19607_i, EC 1.2.4.2
   2 H(+) + a [2-oxoglutarate dehydrogenase E2 protein] N6-lipoyl-L-lysine + 2-oxoglutarate <=> a [2-oxoglutarate dehydrogenase E2 protein] N6-S-succinyldihydrolipoyl-L-lysine + CO(2)  (intracellular)
   Genes: MetaCyc_GHKB_2002_MONOMER or MetaCyc_GHKB_5064_MONOMER

129. MNXR63852_i, EC 2.3.1.61
   H(+) + a [2-oxoglutarate dehydrogenase E2 protein] N6-dihydrolipoyl-L-lysine + succinyl-CoA <=> CoA + a [2-oxoglutarate dehydrogenase E2 protein] N6-S-succinyldihydrolipoyl-L-lysine  (intracellular)

130. MNXR63219_i
   H(+) + a 2(R)-hydroperoxy fatty acid <=> CO(2) + H2O + fatty aldehyde  (intracellular)

131. MNXR64148_i, EC 1.2.1.-
   H2O + fatty aldehyde + NAD(+) <=> 2 H(+) + NADH(2-) + a straight chain 2,3,4-saturated fatty acid  (intracellular)
   Genes: MetaCyc_GHKB_2349_MONOMER

132. MNXR22348_i
   NADH(2-) + H2O <=> (6S)-6beta-hydroxy-1,4,5,6-tetrahydronicotinamide adenine dinucleotide  (intracellular)

133. MNXR22349_i
   NADH(2-) + H2O <=> (6R)-6beta-hydroxy-1,4,5,6-tetrahydronicotinamide adenine dinucleotide  (intracellular)

134. MNXR37719_i, EC 1.5.1.-
   5,6,7,8-tetrahydrobiopterin + NAD(+) <=> H(+) + NADH(2-) + 7,8-dihydrobiopterin  (intracellular)

135. MNXR37718_i, EC 4.2.1.96
   4a-hydroxytetrahydrobiopterin <=> H2O + 7,8-dihydrobiopterin  (intracellular)
   Genes: MetaCyc_GHKB_2242_MONOMER

136. MNXR22914_i, EC 1.1.1.1
   H(+) + NADH(2-) + 3-methylthiopropanal <=> 3-methylthiopropanol + NAD(+)  (intracellular)
   Genes: MetaCyc_GHKB_1811_MONOMER

137. MNXR21100_i, EC 1.1.1.1
   H(+) + NADH(2-) + 3-methoxy-4-hydroxyphenylglycolaldehyde <=> 3-methoxy-4-hydroxyphenylglycol + NAD(+)  (intracellular)
   Genes: MetaCyc_GHKB_1811_MONOMER

138. RXN66-478
   phytol + NAD(+) <=> phytenal: C20H38O + NADH(2-) + H(+)  (intracellular)
   Genes: MetaCyc_GHKB_1811_MONOMER

139. 3-Methylbutanol:NAD(P) oxidoreductase, EC 1.1.1.1, 1.1.1.265
   H(+) + NADH(2-) + 3-methylbutanal <=> isoamylol + NAD(+)  (intracellular)
   Genes: MetaCyc_GHKB_1811_MONOMER
   KEGG R05685

140. MNXR22689_i, EC 1.1.1.1
   H(+) + NADH(2-) + 3-indoleglycolaldehyde <=> NAD(+) + indole-3-glycol  (intracellular)
   Genes: MetaCyc_GHKB_1811_MONOMER

141. MNXR4977_i, EC 1.1.1.58
   H(+) + NADH(2-) + D-tagaturonate <=> D-altronate + NAD(+)  (intracellular)
   Genes: MetaCyc_GHKB_1252_MONOMER

142. MNXR22908_i, EC 1.1.1.1
   H(+) + NADH(2-) + 2-methylbutanal <=> 2-methylbutan-1-ol + NAD(+)  (intracellular)
   Genes: MetaCyc_GHKB_1811_MONOMER

143. MNXR37188_i, EC 1.1.1.57
   H(+) + NADH(2-) + keto-D-fructuronate <=> D-mannonate + NAD(+)  (intracellular)

144. MNXR21032_i, EC 1.1.1.1
   H(+) + NADH(2-) + (5-hydroxyindol-3-yl)acetaldehyde <=> NAD(+) + 5-hydroxytryptophol  (intracellular)
   Genes: MetaCyc_GHKB_1811_MONOMER

145. NADH:acceptor oxidoreductase, EC 1.6.99.3, 1.6.99.5
   H(+) + NADH(2-) + an oxidized electron acceptor <=> AH2 + NAD(+)  (intracellular)
   Genes: MetaCyc_GHKB_5144_MONOMER or MetaCyc_GHKB_1130_MONOMER or MetaCyc_GHKB_2459_MONOMER or MetaCyc_GHKB_3654_MONOMER or MetaCyc_GHKB_4944_MONOMER or MetaCyc_GHKB_4945_MONOMER or MetaCyc_GHKB_5137_MONOMER or MetaCyc_GHKB_5139_MONOMER or MetaCyc_GHKB_5140_MONOMER or MetaCyc_GHKB_5141_MONOMER or MetaCyc_GHKB_5143_MONOMER or MetaCyc_GHKB_5388_MONOMER or MetaCyc_GHKB_5998_MONOMER
   KEGG R00281

146. MNXR58323_i, EC 1.14.19.-, 1.14.19.6
   2 H2O + linoleate + an oxidized electron acceptor <=> AH2 + oleate + dioxygen  (intracellular)
   Genes: MetaCyc_GHKB_1359_MONOMER or MetaCyc_GHKB_3589_MONOMER or MetaCyc_GHKB_5018_MONOMER or MetaCyc_GHKB_6690_MONOMER

147. MNXR61977_i, EC 1.14.99.3
   2 H(+) + 3 AH2 + heme b + 3 dioxygen <=> Fe(2+) + 3 H2O + biliverdin(2-) + carbon monoxide + 3 an oxidized electron acceptor  (intracellular)
   Genes: MetaCyc_GHKB_385_MONOMER

148. MNXR57577_i, EC 4.1.99.17
   3 H(+) + 5'-deoxyadenosine + formate + L-methionine zwitterion + 4-amino-2-methyl-5-phosphonatomethylpyrimidine(2-) + carbon monoxide <=> S-adenosyl-L-methionine + 5-amino-1-(5-phosphonato-D-ribosyl)imidazol-3-ium  (intracellular)

149. MNXR49698_i, EC 2.1.1.-
   S-adenosyl-L-homocysteine + a methylated methyl acceptor <=> S-adenosyl-L-methionine + a demethylated methyl acceptor  (intracellular)

150. MNXR57541_i, EC 2.1.1.221
   H(+) + S-adenosyl-L-homocysteine + N1-methylguanine9 in tRNA <=> guanine9 in tRNA + S-adenosyl-L-methionine  (intracellular)
   Genes: MetaCyc_GHKB_1392_MONOMER

151. MNXR57540_i, EC 2.1.1.228
   H(+) + S-adenosyl-L-homocysteine + N1-methylguanine37 in tRNA <=> guanine37 in tRNA + S-adenosyl-L-methionine  (intracellular)
   Genes: MetaCyc_GHKB_1392_MONOMER

152. MNXR24120_i, EC 2.4.99.17
   2 H(+) + an epoxyqueuosine34 in tRNA + adenine + L-methionine zwitterion <=> a 7-aminomethyl-7-deazaguanosine34 in tRNA + S-adenosyl-L-methionine  (intracellular)
   Genes: MetaCyc_GHKB_1180_MONOMER

153. MNXR63854_i, EC 2.4.2.29
   7-ammoniomethyl-7-deazaguanine + a guanine34 in tRNA <=> a 7-aminomethyl-7-deazaguanosine34 in tRNA + guanine  (intracellular)
   Genes: MetaCyc_GHKB_4109_MONOMER

154. MNXR24172_i, EC 3.2.2.1
   H2O + guanosine <=> aldehydo-D-ribose + guanine  (intracellular)

155. MNXR24255_i
   beta-D-ribose <=> aldehydo-D-ribose  (intracellular)

156. MNXR62121_i, EC 3.2.2.8
   H(+) + H2O + pyrimidine nucleoside <=> aldehydo-D-ribose + pyrimidine nucleobase  (intracellular)
   Genes: MetaCyc_GHKB_6607_MONOMER

157. MNXR5507_i, EC 3.2.2.-
   H2O + cytidine <=> aldehydo-D-ribose + cytosine  (intracellular)

158. MNXR6175_i, EC 3.2.2.3
   H2O + uridine <=> uracil + aldehydo-D-ribose  (intracellular)

159. MNXR62118_i, EC 2.7.1.15
   H(+) + ADP + D-ribose 5-phosphate <=> aldehydo-D-ribose + ATP  (intracellular)
   Genes: MetaCyc_GHKB_2668_MONOMER

160. MNXR24137_i, EC 3.2.2.27
   uracil + an AP(apurinic or apyrimidinic) site created by glycosylic bond cleavage <=> a DNA with uracil  (intracellular)
   Genes: MetaCyc_GHKB_246_MONOMER

161. MNXR62085_i, EC 2.4.2.29
   H(+) + queuine + a guanine34 in tRNA <=> guanine + queuosine at position 34 of a tRNA  (intracellular)
   Genes: MetaCyc_GHKB_4109_MONOMER

162. MNXR49556_i
   an epoxyqueuosine34 in tRNA <=> queuosine at position 34 of a tRNA  (intracellular)
   Genes: MetaCyc_GHKB_1525_MONOMER

163. R02961, EC 2.1.1.72
   H(+) + DNA-6-Methyl-Amino-Purines + S-adenosyl-L-homocysteine <=> DNA-Adenines + S-adenosyl-L-methionine  (intracellular)
   Genes: MetaCyc_GHKB_3113_MONOMER
   KEGG R02961

164. S-adenosyl-L-methionine:tRNA 5-methylaminomethyl-2-thiouridine methyltransferase, EC 2.1.1.61
   H(+) + S-adenosyl-L-homocysteine + tRNA containing 5-methylaminomethyl-2-thiouridylate <=> S-adenosyl-L-methionine + a tRNA containing 5-aminomethyl-2-thiouridine  (intracellular)
   Genes: MetaCyc_GHKB_817_MONOMER
   KEGG R00601

165. S-adenosyl-L-methionine:fluoride adenosyltransferase, EC 2.5.1.63
   5'-deoxy-5'-fluoroadenosine + L-methionine zwitterion <=> S-adenosyl-L-methionine + fluoride  (intracellular)
   KEGG R09637

166. MNXR710_i, EC 2.1.1.163
   H(+) + S-adenosyl-L-homocysteine + menaquinol-8 <=> S-adenosyl-L-methionine + 2-demethylmenaquinol-8  (intracellular)
   Genes: MetaCyc_GHKB_4053_MONOMER or MetaCyc_GHKB_6121_MONOMER or MetaCyc_GHKB_6122_MONOMER or MetaCyc_GHKB_6513_MONOMER

167. MNXR55224_i, EC 2.5.1.74
   H(+) + 1,4-dihydroxy-2-naphthoate + all-trans-Octaprenyl diphosphate <=> diphosphate(3-) + CO(2) + 2-demethylmenaquinol-8  (intracellular)
   Genes: MetaCyc_GHKB_41_MONOMER

168. R09094
   H(+) + formate <=> CO(2) + H2  (intracellular)
   Genes: MetaCyc_GHKB_131_MONOMER
   KEGG R09094

169. MNXR62640_i, EC 2.5.1.3
   2 H(+) + 2-Methyl-4-amino-5-hydroxymethylpyrimidine diphosphate + 2-(2-carboxy-4-methylthiazol-5-yl)ethyl phosphate <=> diphosphate(3-) + CO(2) + thiamine(1+) monophosphate(2-)  (intracellular)
   Genes: MetaCyc_GHKB_3520_MONOMER or MetaCyc_GHKB_6632_MONOMER

170. MNXR63708_i, EC 2.5.1.74
   H(+) + all-trans-Heptaprenyl diphosphate + 1,4-dihydroxy-2-naphthoate <=> diphosphate(3-) + CO(2) + demethylmenaquinol-7  (intracellular)

171. MNXR62488_i, EC 2.1.1.163
   H(+) + menaquinol-7 + S-adenosyl-L-homocysteine <=> S-adenosyl-L-methionine + demethylmenaquinol-7  (intracellular)
   Genes: MetaCyc_GHKB_6121_MONOMER or MetaCyc_GHKB_6122_MONOMER

172. MNXR1632_i, EC 2.1.1.64
   H(+) + S-adenosyl-L-homocysteine + ubiquinol-8 <=> S-adenosyl-L-methionine + 3-demethylubiquinol-8  (intracellular)
   Genes: MetaCyc_GHKB_2550_MONOMER or MetaCyc_GHKB_6391_MONOMER

173. MNXR23773_i, EC 2.1.1.163
   H(+) + menaquinol-10 + S-adenosyl-L-homocysteine <=> S-adenosyl-L-methionine + demethylmenaquinol-10  (intracellular)
   Genes: MetaCyc_GHKB_6121_MONOMER or MetaCyc_GHKB_6122_MONOMER

174. MNXR63732_i, EC 2.5.1.74
   H(+) + diphosphate(3-) + CO(2) + demethylmenaquinol-10 <=> H(+) + all-trans-decaprenyl diphosphate + 1,4-dihydroxy-2-naphthoate  (intracellular)

175. MNXR63733_i, EC 2.5.1.74
   H(+) + diphosphate(3-) + CO(2) + demethylmenaquinol-11 <=> H(+) + all-trans-undecaprenyl diphosphate(3-) + 1,4-dihydroxy-2-naphthoate  (intracellular)

176. MNXR23702_i, EC 2.1.1.163
   H(+) + menaquinol-9 + S-adenosyl-L-homocysteine <=> S-adenosyl-L-methionine + demethylmenaquinol-9  (intracellular)
   Genes: MetaCyc_GHKB_6121_MONOMER or MetaCyc_GHKB_6122_MONOMER

177. MNXR23774_i, EC 2.1.1.163
   H(+) + menaquinol-11 + S-adenosyl-L-homocysteine <=> S-adenosyl-L-methionine + demethylmenaquinol-11  (intracellular)
   Genes: MetaCyc_GHKB_6121_MONOMER or MetaCyc_GHKB_6122_MONOMER

178. MNXR52141_i, EC 2.1.1.-, 2.1.1.163
   S-adenosyl-L-homocysteine + a menaquinone <=> a demethylmenaquinone + S-adenosyl-L-methionine  (intracellular)
   Genes: MetaCyc_GHKB_6121_MONOMER or MetaCyc_GHKB_6122_MONOMER

179. MNXR23778_i, EC 2.1.1.163
   H(+) + menaquinol-13 + S-adenosyl-L-homocysteine <=> S-adenosyl-L-methionine + demethylmenaquinol-13  (intracellular)
   Genes: MetaCyc_GHKB_6121_MONOMER or MetaCyc_GHKB_6122_MONOMER

180. MNXR23775_i, EC 2.1.1.163
   H(+) + menaquinol-12 + S-adenosyl-L-homocysteine <=> S-adenosyl-L-methionine + demethylmenaquinol-12  (intracellular)
   Genes: MetaCyc_GHKB_6121_MONOMER or MetaCyc_GHKB_6122_MONOMER

181. MNXR23690_i, EC 2.1.1.163
   H(+) + menaquinone-7 + S-adenosyl-L-homocysteine <=> demethylmenaquinone-7 + S-adenosyl-L-methionine  (intracellular)

182. MNXR23710_i, EC 2.1.1.163
   H(+) + S-adenosyl-L-homocysteine + menaquinol-6 <=> S-adenosyl-L-methionine + demethylmenaquinol-6  (intracellular)
   Genes: MetaCyc_GHKB_6121_MONOMER or MetaCyc_GHKB_6122_MONOMER

183. MNXR24845_i, EC 2.1.1.33
   S-adenosyl-L-homocysteine + N7-methylguanine46 in tRNA <=> guanine46 in tRNA + S-adenosyl-L-methionine  (intracellular)
   Genes: MetaCyc_GHKB_2007_MONOMER

184. MNXR61903_i, EC 2.1.1.80
   S-adenosyl-L-methionine + peptidyl-glutamate <=> a protein-L-glutamate--O5-methyl-ester + S-adenosyl-L-homocysteine  (intracellular)
   Genes: MetaCyc_GHKB_292_MONOMER or MetaCyc_GHKB_1032_MONOMER or MetaCyc_GHKB_1035_MONOMER or MetaCyc_GHKB_1999_MONOMER

185. MNXR62022_i, EC 3.1.1.61
   methanol + peptidyl-glutamate <=> a protein-L-glutamate--O5-methyl-ester + H2O  (intracellular)
   Genes: MetaCyc_GHKB_1034_MONOMER or MetaCyc_GHKB_3128_MONOMER or MetaCyc_GHKB_5303_MONOMER

186. MNXR24116_i
   H(+) + S-adenosyl-L-homocysteine + a [protein]-N5-methyl-L-glutamine <=> S-adenosyl-L-methionine + a [protein]-L-glutamine  (intracellular)
   Genes: MetaCyc_GHKB_2961_MONOMER

187. MNXR61515_i, EC 2.3.2.13
   an alkylamine + a [protein]-L-glutamine <=> NH4(+) + a protein-N5-alkylglutamine  (intracellular)
   Genes: MetaCyc_GHKB_138_MONOMER or MetaCyc_GHKB_428_MONOMER or MetaCyc_GHKB_2877_MONOMER or MetaCyc_GHKB_4693_MONOMER or MetaCyc_GHKB_5645_MONOMER

188. MNXR24226_i
   H(+) + NH4(+) <=> NH4(+)  (intracellular)

189. MNXR62931_i, EC 1.4.3.19
   H(+) + 2-iminoacetate + H2O <=> NH4(+) + glyoxylate  (intracellular)

190. N-carbamoyl-L-amino acid amidohydrolase, EC 3.5.1.87
   CO(2) + NH4(+) + an L-amino acid <=> N-carbamoyl-L-amino acid + H2O  (intracellular)
   Genes: MetaCyc_GHKB_5149_MONOMER
   KEGG R05782

191. MNXR37222_i, EC 2.5.1.61
   4 H(+) + H2O + 4 porphobilinogen(1-) <=> 4 H(+) + 4 NH4(+) + hydroxymethylbilane  (intracellular)
   Genes: MetaCyc_GHKB_5055_MONOMER

192. MNXR32575_i, EC 4.2.1.75
   H2O + uroporphyrinogen III(8-) <=> hydroxymethylbilane  (intracellular)
   Genes: MetaCyc_GHKB_3252_MONOMER

193. MNXR20142_i, EC 1.4.3.2
   H(+) + H2O + dioxygen + L-argininium(1+) <=> H(+) + 5-guanidino-2-oxopentanoate + NH4(+) + hydrogen peroxide  (intracellular)
   Genes: MetaCyc_GHKB_6182_MONOMER

194. L-Amino-acid:oxygen oxidoreductase (deaminating), EC 1.4.3.1, 1.4.3.11, 1.4.3.2, 1.4.3.3, 1.4.3.7
   H2O + an L-amino acid + dioxygen <=> NH4(+) + hydrogen peroxide + a 2-oxocarboxylate  (intracellular)
   Genes: MetaCyc_GHKB_6182_MONOMER
   KEGG R01259, R06124

195. L-Ornithine:2-oxo-acid aminotransferase, EC 2.6.1.13
   L-ornithinium(1+) + a 2-oxocarboxylate <=> L-glutamic 5-semialdehyde zwitterion + an L-amino acid  (intracellular)
   Genes: MetaCyc_GHKB_6617_MONOMER
   KEGG R01343

196. MNXR61741_i, EC 3.4.11.-, 3.4.11.13, 3.4.11.22, 3.4.11.23
   H2O + protein polypeptide chain <=> an L-amino acid + a peptide  (intracellular)
   Genes: MetaCyc_GHKB_9_MONOMER or MetaCyc_GHKB_4978_MONOMER or MetaCyc_GHKB_5120_MONOMER

197. MNXR61750_i, EC 3.4.13.19
   dipeptide <=> 2 an L-amino acid  (intracellular)
   Genes: MetaCyc_GHKB_6514_MONOMER

198. MNXR61958_i, EC 2.3.2.2
   5-L-glutamyl amino acid + a peptide <=> a (5-L-glutamyl)-L-peptide + an L-amino acid  (intracellular)
   Genes: MetaCyc_GHKB_2705_MONOMER or MetaCyc_GHKB_3368_MONOMER or MetaCyc_GHKB_4688_MONOMER

199. MNXR61739_i, EC 3.4.11.1, 3.4.11.14, 3.4.11.16, 3.4.11.9, 3.4.16.5, 3.4.17.1, 3.4.17.18, 3.4.17.19
   H2O + a peptide <=> an L-amino acid + a peptide  (intracellular)
   Genes: MetaCyc_GHKB_9_MONOMER or MetaCyc_GHKB_4978_MONOMER or MetaCyc_GHKB_5120_MONOMER or MetaCyc_GHKB_4561_MONOMER or MetaCyc_GHKB_262_MONOMER

200. MNXR61746_i, EC 3.4.11.4
   H2O + tripeptide <=> an L-amino acid + dipeptide  (intracellular)
   Genes: MetaCyc_GHKB_2441_MONOMER

201. MNXR61756_i, EC 3.4.14.2, 3.4.14.4, 3.4.15.1, 3.4.15.4, 3.4.15.5
   H2O + oligopeptide <=> a peptide + dipeptide  (intracellular)
   Genes: MetaCyc_GHKB_936_MONOMER

202. MNXR49443_i
   dipeptide <=> a small peptide  (intracellular)
   Genes: MetaCyc_GHKB_2817_MONOMER

203. MNXR61752_i, EC 3.4.14.1
   dipeptide <=> a peptide  (intracellular)
   Genes: MetaCyc_GHKB_2817_MONOMER

204. MNXR61742_i, EC 3.4.11.15, 3.4.11.20, 3.4.11.21, 3.4.11.3, 3.4.11.6, 3.4.18.1, 3.4.21.-, 3.4.21.1, 3.4.21.10, 3.4.21.100, 3.4.21.102, 3.4.21.103, 3.4.21.106, 3.4.21.107, 3.4.21.108, 3.4.21.109, 3.4.21.112, 3.4.21.117, 3.4.21.118, 3.4.21.12, 3.4.21.19, 3.4.21.2, 3.4.21.20, 3.4.21.25, 3.4.21.26, 3.4.21.3, 3.4.21.34, 3.4.21.35, 3.4.21.36, 3.4.21.37, 3.4.21.39, 3.4.21.4, 3.4.21.48, 3.4.21.49, 3.4.21.50, 3.4.21.53, 3.4.21.57, 3.4.21.59, 3.4.21.61, 3.4.21.62, 3.4.21.63, 3.4.21.64, 3.4.21.65, 3.4.21.66, 3.4.21.67, 3.4.21.70, 3.4.21.71, 3.4.21.76, 3.4.21.78, 3.4.21.79, 3.4.21.80, 3.4.21.81, 3.4.21.82, 3.4.21.90, 3.4.21.91, 3.4.21.92, 3.4.21.93, 3.4.21.94, 3.4.21.96, 3.4.21.97, 3.4.21.99, 3.4.22.1, 3.4.22.10, 3.4.22.15, 3.4.22.16, 3.4.22.2, 3.4.22.25, 3.4.22.27, 3.4.22.3, 3.4.22.30, 3.4.22.31, 3.4.22.32, 3.4.22.33, 3.4.22.34, 3.4.22.35, 3.4.22.37, 3.4.22.38, 3.4.22.39, 3.4.22.41, 3.4.22.42, 3.4.22.43, 3.4.22.44, 3.4.22.46, 3.4.22.47, 3.4.22.48, 3.4.22.50, 3.4.22.51, 3.4.22.52, 3.4.22.6, 3.4.22.67, 3.4.22.7, 3.4.22.8, 3.4.23.1, 3.4.23.12, 3.4.23.16, 3.4.23.18, 3.4.23.19, 3.4.23.2, 3.4.23.20, 3.4.23.21, 3.4.23.22, 3.4.23.23, 3.4.23.24, 3.4.23.25, 3.4.23.26, 3.4.23.28, 3.4.23.29, 3.4.23.3, 3.4.23.30, 3.4.23.31, 3.4.23.32, 3.4.23.34, 3.4.23.40, 3.4.23.41, 3.4.23.42, 3.4.23.44, 3.4.23.47, 3.4.23.49, 3.4.23.5, 3.4.24.1, 3.4.24.11, 3.4.24.12, 3.4.24.15, 3.4.24.17, 3.4.24.18, 3.4.24.20, 3.4.24.21, 3.4.24.22, 3.4.24.23, 3.4.24.24, 3.4.24.25, 3.4.24.26, 3.4.24.27, 3.4.24.28, 3.4.24.29, 3.4.24.30, 3.4.24.31, 3.4.24.33, 3.4.24.34, 3.4.24.35, 3.4.24.36, 3.4.24.37, 3.4.24.38, 3.4.24.39, 3.4.24.40, 3.4.24.41, 3.4.24.42, 3.4.24.43, 3.4.24.44, 3.4.24.45, 3.4.24.46, 3.4.24.47, 3.4.24.48, 3.4.24.49, 3.4.24.50, 3.4.24.51, 3.4.24.52, 3.4.24.53, 3.4.24.54, 3.4.24.6, 3.4.24.60, 3.4.24.61, 3.4.24.62, 3.4.24.63, 3.4.24.65, 3.4.24.66, 3.4.24.67, 3.4.24.69, 3.4.24.72, 3.4.24.73, 3.4.24.74, 3.4.24.78, 3.4.24.81, 3.4.24.83, 3.4.24.85, 3.4.25.1, 5.3.4.1
   protein polypeptide chain <=> a peptide  (intracellular)
   Genes: MetaCyc_GHKB_1283_MONOMER or MetaCyc_GHKB_1148_MONOMER or MetaCyc_GHKB_3953_MONOMER or MetaCyc_GHKB_4426_MONOMER or MetaCyc_GHKB_6580_MONOMER or MetaCyc_GHKB_2698_MONOMER or MetaCyc_GHKB_5190_MONOMER or MetaCyc_GHKB_5972_MONOMER or MetaCyc_GHKB_5295_MONOMER

205. MNXR61765_i, EC 3.4.17.21
   H2O + a peptide <=> a peptide + L-glutamate  (intracellular)
   Genes: MetaCyc_GHKB_518_MONOMER

206. MNXR63001_i
   L-glutamate + N-acetylglutaminylglutamine amide <=> L-glutamine zwitterion + N-acetylglutaminylglutamine  (intracellular)
   Genes: MetaCyc_GHKB_656_MONOMER or MetaCyc_GHKB_5513_MONOMER

207. MNXR36807_i, EC 2.6.1.50
   1-ammonio-1-deoxy-scyllo-inositol + 2-oxoglutaramate <=> L-glutamine zwitterion + 2D-2,3,5/4,6-pentahydroxycyclohexanone  (intracellular)
   Genes: MetaCyc_GHKB_2826_MONOMER or MetaCyc_GHKB_6637_MONOMER

208. MNXR63614_i, EC 6.3.5.11
   2 H2O + 2 ATP + 2 L-glutamine zwitterion + cobyrinate <=> 3 H(+) + 2 ADP + 2 L-glutamate + 2 phosphate + cob(II)yrinic acid a,c diamide(4-)  (intracellular)
   Genes: MetaCyc_GHKB_7068_MONOMER or MetaCyc_GHKB_241_MONOMER or MetaCyc_GHKB_3674_MONOMER

209. MNXR37110_i, EC 6.3.2.17
   ATP + an N10-formyl-tetrahydrofolate + L-glutamate <=> ADP + an N10-formyl-tetrahydrofolate + phosphate  (intracellular)
   Genes: MetaCyc_GHKB_2006_MONOMER

210. MNXR22733_i, EC 3.5.4.9
   5,10-methenyl-tetrahydropteroyl-[γ-Glu](n) + H2O <=> an N10-formyl-tetrahydrofolate  (intracellular)
   Genes: MetaCyc_GHKB_1581_MONOMER

211. MNXR37935_i, EC 6.3.2.17
   a 5,10-methylene-tetrahydrofolate + ATP + L-glutamate <=> a 5,10-methylene-tetrahydrofolate + ADP + phosphate  (intracellular)
   Genes: MetaCyc_GHKB_2006_MONOMER

212. MNXR37108_i, EC 6.3.2.17
   a tetrahydrofolate-glutamate + ATP + L-glutamate <=> a tetrahydrofolate-glutamate + ADP + phosphate  (intracellular)
   Genes: MetaCyc_GHKB_2006_MONOMER

213. L-glutamate:ferredoxin oxidoreductase (deaminating), EC 1.4.7.1
   3 H(+) + NH4(+) + 2 reduced ferredoxin + 2-oxoglutarate <=> 2 oxidized ferredoxin + H2O + L-glutamate  (intracellular)
   Genes: MetaCyc_GHKB_2336_MONOMER or MetaCyc_GHKB_2335_MONOMER
   KEGG R10086

214. MNXR63418_i, EC 1.14.19.2
   reduced ferredoxin + dioxygen + a stearoyl-[acp] <=> oxidized ferredoxin + 2 H2O + an oleoyl-[acp]  (intracellular)
   Genes: MetaCyc_GHKB_4619_MONOMER

215. MNXR36854_i, EC 3.1.2.14
   H2O + an oleoyl-[acp] <=> oleate + holo-[acyl-carrier protein]  (intracellular)

216. MNXR64038_i, EC 2.3.1.41
   a cis-docos-3-enoyl-[acp] + a malonyl-[acp] <=> a cis-delta5-3-oxo-C24:1-[acp] + CO(2) + holo-[acyl-carrier protein]  (intracellular)
   Genes: MetaCyc_GHKB_3040_MONOMER or MetaCyc_GHKB_4977_MONOMER or MetaCyc_GHKB_5286_MONOMER

217. MNXR64080_i, EC 1.1.1.100
   H(+) + a cis-delta5-3-oxo-C24:1-[acp] + NADPH <=> a cis-delta5-3-hydroxyC24:1-[acp] + NADP(+)  (intracellular)

218. aldehyde:NADP+ oxidoreductase, EC 1.2.1.4, 1.2.1.5
   H2O + aldehyde + NADP(+) <=> 2 H(+) + NADPH + fatty acid anion  (intracellular)
   Genes: MetaCyc_GHKB_801_MONOMER or MetaCyc_GHKB_1010_MONOMER or MetaCyc_GHKB_1751_MONOMER or MetaCyc_GHKB_3093_MONOMER or MetaCyc_GHKB_4440_MONOMER
   KEGG R00634

219. Carboxylic-ester hydrolase, EC 3.1.1.1
   H(+) + fatty acid anion + a primary alcohol <=> carboxylic ester + H2O  (intracellular)
   Genes: MetaCyc_GHKB_1499_MONOMER or MetaCyc_GHKB_2195_MONOMER or MetaCyc_GHKB_3748_MONOMER or MetaCyc_GHKB_4046_MONOMER or MetaCyc_GHKB_5551_MONOMER or MetaCyc_GHKB_654_MONOMER or MetaCyc_GHKB_1535_MONOMER or MetaCyc_GHKB_1953_MONOMER or MetaCyc_GHKB_4176_MONOMER
   KEGG R00630

220. MNXR63417_i, EC 3.1.2.14
   H2O + acyl-[acyl-carrier protein] <=> fatty acid anion + holo-[acyl-carrier protein]  (intracellular)
   Genes: MetaCyc_GHKB_6410_MONOMER

221. Monocarboxylic acid amide amidohydrolase, EC 3.5.1.4
   H2O + monocarboxylic acid amide <=> H(+) + NH4(+) + fatty acid anion  (intracellular)
   Genes: MetaCyc_GHKB_3370_MONOMER or MetaCyc_GHKB_3876_MONOMER or MetaCyc_GHKB_3948_MONOMER or MetaCyc_GHKB_4502_MONOMER or MetaCyc_GHKB_6381_MONOMER
   KEGG R03909

222. MNXR63220_i, EC 1.2.1.3
   H2O + fatty aldehyde + NAD(+) <=> H(+) + NADH(2-) + fatty acid anion  (intracellular)
   Genes: MetaCyc_GHKB_2349_MONOMER

223. Secondary_alcohol:NAD+ oxidoreductase, EC 1.1.1.1, 1.1.1.-
   H(+) + NADH(2-) + ketone <=> a secondary alcohol + NAD(+)  (intracellular)
   Genes: MetaCyc_GHKB_1811_MONOMER or MetaCyc_GHKB_3958_MONOMER
   KEGG R00624

224. MNXR23948_i, EC 1.3.1.9
   H(+) + NADH(2-) + a crotonyl-[acp] <=> a butyryl-[acp] + NAD(+)  (intracellular)
   Genes: MetaCyc_GHKB_5943_MONOMER

225. MNXR63792_i, EC 2.3.1.41
   H(+) + a butyryl-[acp] + malonyl-CoA <=> CoA + CO(2) + a 3-oxo-hexanoyl-[acp]  (intracellular)
   Genes: MetaCyc_GHKB_3215_MONOMER or MetaCyc_GHKB_3040_MONOMER or MetaCyc_GHKB_4977_MONOMER or MetaCyc_GHKB_5286_MONOMER

226. MNXR23864_i, EC 1.1.1.100
   H(+) + NADPH + a 3-oxo-hexanoyl-[acp] <=> an (R)-3-hydroxyhexanoyl-[acp] + NADP(+)  (intracellular)

227. MNXR23865_i, EC 4.2.1.59
   H2O + a trans hex-2-enoyl-[acp] <=> an (R)-3-hydroxyhexanoyl-[acp]  (intracellular)

228. 2-dehydro-D-gluconate:NADP+ 2-oxidoreductase, EC 1.1.1.274
   H(+) + NADPH + 2,5-didehydro-D-gluconate <=> NADP(+) + 2-dehydro-D-gluconate  (intracellular)
   Genes: MetaCyc_GHKB_6304_MONOMER
   KEGG R05823

229. D-Gluconate:acceptor 2-oxidoreductase, EC 1.1.99.3
   AH2 + 2-dehydro-D-gluconate <=> D-gluconate + an oxidized electron acceptor  (intracellular)
   Genes: MetaCyc_GHKB_5508_MONOMER
   KEGG R01742

230. MNXR63686_i, EC 1.1.1.-
   H(+) + 2-dehydro-L-idonate + AH2 <=> L-sorbosone 2,6-lactone + H2O + an oxidized electron acceptor  (intracellular)
   Genes: MetaCyc_GHKB_1913_MONOMER or MetaCyc_GHKB_6194_MONOMER

231. MNXR63616_i
   L-xylo-hexos-2-ulose <=> L-sorbosone 2,6-lactone  (intracellular)

232. MNXR62000_i
   pyruvate + AH2 <=> (S)-lactate + an oxidized electron acceptor  (intracellular)
   Genes: MetaCyc_GHKB_235_MONOMER

233. MNXR63618_i
   H(+) + ascorbate + AH2 <=> L-sorbosone 1,4-lactone + an oxidized electron acceptor  (intracellular)
   Genes: MetaCyc_GHKB_1913_MONOMER or MetaCyc_GHKB_6194_MONOMER

234. MNXR63617_i
   L-xylo-hexos-2-ulose <=> L-sorbosone 1,4-lactone  (intracellular)

235. MNXR63676_i
   AH2 + benzoylsuccinyl-CoA <=> 2-carboxymethyl-3-hydroxyphenylpropionyl-CoA + an oxidized electron acceptor  (intracellular)
   Genes: MetaCyc_GHKB_70_MONOMER or MetaCyc_GHKB_612_MONOMER or MetaCyc_GHKB_3987_MONOMER or MetaCyc_GHKB_4456_MONOMER or MetaCyc_GHKB_6163_MONOMER

236. MNXR21508_i, EC 1.3.1.10
   H(+) + an enoylglutaryl-[acp] methyl ester + NADPH <=> a glutaryl-[acp] methyl ester + NADP(+)  (intracellular)

237. MNXR37413_i, EC 2.3.1.41
   a 3-oxo-pimelyl-[acp] methyl ester + CO(2) + holo-[acyl-carrier protein] <=> a glutaryl-[acp] methyl ester + a malonyl-[acp]  (intracellular)
   Genes: MetaCyc_GHKB_3040_MONOMER or MetaCyc_GHKB_4977_MONOMER or MetaCyc_GHKB_5286_MONOMER

238. MNXR61508_i, EC 2.3.1.41
   CO(2) + a 3-oxoacyl-[acp] + holo-[acyl-carrier protein] <=> a malonyl-[acp] + acyl-[acyl-carrier protein]  (intracellular)
   Genes: MetaCyc_GHKB_3215_MONOMER or MetaCyc_GHKB_3040_MONOMER or MetaCyc_GHKB_4977_MONOMER or MetaCyc_GHKB_5286_MONOMER

239. MNXR47463_i, EC 2.3.1.41
   CO(2) + an acetoacetyl-[acp] + holo-[acyl-carrier protein] <=> acetyl-[acyl-carrier protein] + a malonyl-[acp]  (intracellular)
   Genes: MetaCyc_GHKB_3215_MONOMER or MetaCyc_GHKB_5187_MONOMER

240. MNXR62388_i, EC 2.3.1.180
   a 3-oxo-glutaryl-[acp] methyl ester + CoA + CO(2) <=> a malonyl-[acp] + malonyl-CoA methyl ester  (intracellular)

241. MNXR36778_i, EC 2.3.1.179
   a 3-oxo-cis-vaccenoyl-[acp] + CO(2) + holo-[acyl-carrier protein] <=> a palmitoleoyl-[acp] + a malonyl-[acp]  (intracellular)

242. MNXR37888_i, EC 3.1.2.14
   H2O + a palmitoleoyl-[acp] <=> H(+) + holo-[acyl-carrier protein] + palmitoleate  (intracellular)

243. MNXR38095_i, EC 2.3.1.129
   UDP-N-acetyl-alpha-D-glucosamine(2-) + an (3R)-3-hydroxymyristoyl-[acp] <=> UDP-3-O-[(3R)-3-hydroxytetradecanoyl]-N-acetyl-alpha-D-glucosamine + holo-[acyl-carrier protein]  (intracellular)
   Genes: MetaCyc_GHKB_6554_MONOMER

244. MNXR37887_i, EC 3.1.2.14
   H2O + a palmitoyl-[acp] <=> H(+) + palmitate + holo-[acyl-carrier protein]  (intracellular)

245. MNXR37201_i, EC 2.3.1.-
   holo-[acyl-carrier protein] + Kdo2-lipid A(6-) <=> (KDO)2-(lauroyl)-lipid IVA + a myristoyl-[acp]  (intracellular)
   Genes: MetaCyc_GHKB_1373_MONOMER

246. MNXR23953_i, EC 1.3.1.9
   H(+) + NADH(2-) + a trans tetradec-2-enoyl-[acp] <=> a myristoyl-[acp] + NAD(+)  (intracellular)

247. MNXR63797_i, EC 2.3.1.41
   H(+) + a myristoyl-[acp] + malonyl-CoA <=> CoA + CO(2) + a 3-oxo-palmitoyl-[acp]  (intracellular)
   Genes: MetaCyc_GHKB_3215_MONOMER or MetaCyc_GHKB_3040_MONOMER or MetaCyc_GHKB_4977_MONOMER or MetaCyc_GHKB_5286_MONOMER

248. MNXR23882_i, EC 1.1.1.100
   H(+) + NADPH + a 3-oxo-palmitoyl-[acp] <=> an (R)-3-hydroxypalmitoyl-[acp] + NADP(+)  (intracellular)
   Genes: MetaCyc_GHKB_1378_MONOMER

249. MNXR20008_i, EC 4.2.1.59
   H2O + a trans hexadecenoyl-[acp] <=> an (R)-3-hydroxypalmitoyl-[acp]  (intracellular)

250. MNXR21512_i, EC 1.3.1.10
   H(+) + an enoylpimelyl-[acp] methyl ester + NADPH <=> a pimelyl-[acp] methyl ester + NADP(+)  (intracellular)

251. MNXR21513_i, EC 3.1.1.85
   H(+) + a pimelyl-[acp] + methanol <=> a pimelyl-[acp] methyl ester + H2O  (intracellular)

252. MNXR64075_i, EC 1.1.1.100
   H(+) + a cis,cis-delta11,23-3-oxo-C42:2-[acp] + NADPH <=> a cis,cis-delta11,23-3-hydroxyC42:2-[acp] + NADP(+)  (intracellular)
   Genes: MetaCyc_GHKB_1378_MONOMER

253. MNXR23874_i, EC 1.1.1.100
   H(+) + NADPH + a 3-oxo-dodecanoyl-[acp] <=> a (R)-3-hydroxydodecanoyl-[acp] + NADP(+)  (intracellular)
   Genes: MetaCyc_GHKB_1378_MONOMER

254. MNXR23875_i, EC 4.2.1.59
   H2O + a trans dodec-2-enoyl-[acp] <=> a (R)-3-hydroxydodecanoyl-[acp]  (intracellular)